A KEGG organism pathway
Organism: Sinorhizobium meliloti 2011 (Prokaryotes > Bacteria > Alphaproteobacteria > Sinorhizobium)
Genes are placed on KEGG's reference pathway by orthology. The organism may not use every step.

Reaction sequence 1 (genes listed for only part of it):
(1) Sulfur-carrier protein => Adenylyl-[sulfur-carrier protein]. Reaction R07459. No gene is listed for this step.
(2) Adenylyl-[sulfur-carrier protein] => Thiocarboxy-[sulfur-carrier protein]. Reaction R07461. No gene is listed for this step.
(3) New starting compound: Glycine => Iminoglycine. Glycine + Oxygen <=> Iminoglycine + Hydrogen peroxide (R07463, EC 1.4.3.19). Catalysed by glycine oxidase: thiO (SM2011_b20616).
(4) 1-Deoxy-D-xylulose 5-phosphate + Iminoglycine + Thiocarboxy-[sulfur-carrier protein] => 2-[(2R,5Z)-2-Carboxy-4-methylthiazol-5(2H)-ylidene]ethyl phosphate. 1-Deoxy-D-xylulose 5-phosphate + Iminoglycine + Thiocarboxy-[sulfur-carrier protein] <=> 2-[(2R,5Z)-2-Carboxy-4-methylthiazol-5(2H)-ylidene]ethyl phosphate + Sulfur-carrier protein + 2 H2O (R10247, EC 2.8.1.10). Catalysed by thiazole synthase: thiG (SM2011_b20617).
(5) 2-[(2R,5Z)-2-Carboxy-4-methylthiazol-5(2H)-ylidene]ethyl phosphate => 2-(2-Carboxy-4-methylthiazol-5-yl)ethyl phosphate. Reaction R09977. No gene is listed for this step.
(6) New starting compound: Aminoimidazole ribotide => 4-Amino-2-methyl-5-(phosphooxymethyl)pyrimidine. Aminoimidazole ribotide + S-Adenosyl-L-methionine <=> 4-Amino-2-methyl-5-(phosphooxymethyl)pyrimidine + 5'-Deoxyadenosine + L-Methionine + Formate + CO (R03472, EC 4.1.99.17). Catalysed by phosphomethylpyrimidine synthase: thiC (SM2011_b20615).
(7) 4-Amino-2-methyl-5-(phosphooxymethyl)pyrimidine => 4-Amino-5-hydroxymethyl-2-methylpyrimidine diphosphate. ATP + 4-Amino-2-methyl-5-(phosphooxymethyl)pyrimidine <=> ADP + 4-Amino-5-hydroxymethyl-2-methylpyrimidine diphosphate (R04509, EC 2.7.4.7). Catalysed by hydroxymethylpyrimidine/phosphomethylpyrimidine kinase: thiD (SM2011_b20962).
(8) 4-Amino-5-hydroxymethyl-2-methylpyrimidine diphosphate + 2-(2-Carboxy-4-methylthiazol-5-yl)ethyl phosphate => Thiamin monophosphate. 4-Amino-5-hydroxymethyl-2-methylpyrimidine diphosphate + 2-(2-Carboxy-4-methylthiazol-5-yl)ethyl phosphate <=> Thiamin monophosphate + Diphosphate + CO2 (R10712, EC 2.5.1.3). Catalysed by thiamine-phosphate pyrophosphorylase: thiE (SM2011_b20618), thiE2 (SM2011_c03996).
(9) Thiamin monophosphate => Thiamin diphosphate. Reaction R00617. No gene is listed for this step.

Reaction sequence 2 (genes listed for only part of it):
(1) 5-(2-Hydroxyethyl)-4-methylthiazole => 4-Methyl-5-(2-phosphooxyethyl)thiazole. Reaction R04448. No gene is listed for this step.
(2) New starting compound: 4-Amino-5-hydroxymethyl-2-methylpyrimidine => 4-Amino-2-methyl-5-(phosphooxymethyl)pyrimidine. ATP + 4-Amino-5-hydroxymethyl-2-methylpyrimidine <=> ADP + 4-Amino-2-methyl-5-(phosphooxymethyl)pyrimidine (R03471, EC 2.7.1.49). Catalysed by hydroxymethylpyrimidine/phosphomethylpyrimidine kinase: thiD.
(3) 4-Amino-2-methyl-5-(phosphooxymethyl)pyrimidine => 4-Amino-5-hydroxymethyl-2-methylpyrimidine diphosphate. Reaction R04509 (thiD), as in step 7 of reaction sequence 1.
(4) 4-Amino-5-hydroxymethyl-2-methylpyrimidine diphosphate + 4-Methyl-5-(2-phosphooxyethyl)thiazole => Thiamin monophosphate. 4-Amino-5-hydroxymethyl-2-methylpyrimidine diphosphate + 4-Methyl-5-(2-phosphooxyethyl)thiazole <=> Diphosphate + Thiamin monophosphate (R03223, EC 2.5.1.3). Catalysed by thiamine-phosphate pyrophosphorylase: thiE, thiE2.

Further reactions:
  Thiamine => Thiamin diphosphate. ATP + Thiamine <=> AMP + Thiamin diphosphate (R00619, EC 2.7.6.2). Catalysed by thiamine pyrophosphokinase: SM2011_c03867.
  Thiamin diphosphate => Thiamin triphosphate. Thiamin diphosphate + ADP <=> Thiamin triphosphate + AMP (R11319, EC 2.7.4.3). Catalysed by adenylate kinase: adk (SM2011_c01288).
  D-Glyceraldehyde 3-phosphate + Pyruvate => 1-Deoxy-D-xylulose 5-phosphate. Pyruvate + D-Glyceraldehyde 3-phosphate <=> 1-Deoxy-D-xylulose 5-phosphate + CO2 (R05636, EC 2.2.1.7). Catalysed by 1-deoxy-D-xylulose-5-phosphate synthase: dxs (SM2011_c00972).
  [Enzyme]-cysteine + L-Cysteine => [Enzyme]-S-sulfanylcysteine. [Enzyme]-cysteine + L-Cysteine <=> [Enzyme]-S-sulfanylcysteine + L-Alanine (R07460, EC 2.8.1.7). Catalysed by cysteine desulfurase: nifS (SM2011_c00529).

The pathway described above: Thiamine metabolism - Sinorhizobium meliloti 2011
KEGG pathway smel00730
Class: Metabolism > Metabolism of cofactors and vitamins
